Nicotinate and nicotinamide metabolism in Gardnerella vaginalis
Subsystem of 2702.455 (emmamglass/bacterialvaginosis_interactions), a genome-scale metabolic model of Gardnerella vaginalis. It holds 12 reactions and 12 genes.
The model file names no subsystems; reactions are grouped by the subsystem or pathway that their identifiers have in BiGG, VMH, KEGG or MetaCyc, so a group may be only a fragment of its pathway.
Identifiers like poc:NCTC13071_01717 are KEGG genes, often of other species, which seem to stand in for this genome's matching genes.

- H2O + NAD => Nicotinamide ribonucleotide + AMP + 2 H+ in the cytosol. NAD diphosphatase (EC 3.6.1.22, 3.6.1.9), encoded by poc:NCTC13071_01717.
- H2O + Nicotinamide ribonucleotide <=> NH3 + Nicotinate ribonucleotide in the cytosol. Nicotinamide-D-ribonucleotide amidohydrolase (EC 3.5.1.42), encoded by gva:HMPREF0424_1022.
- Nicotinate ribonucleotide + PPi <=> Niacin + PRPP in the cytosol. Nicotinate Phosphoribosyltransferase (EC 2.4.2.11), encoded by aaxa:NCTC10138_01451 or gva:HMPREF0424_0330.
- Nicotinamide + H2O <=> NH3 + Niacin in the cytosol. Nicotinamidase (EC 3.5.1.19, 3.5.1.4), encoded by tep:TepRe1_1603.
- Deamido-NAD + H2O <=> AMP + 2 H+ + Nicotinate ribonucleotide in the cytosol. Deamino-NAD+ nucleotidohydrolase (EC 3.6.1.22, 3.6.1.9), encoded by poc:NCTC13071_01717.
- ATP + Nicotinate ribonucleotide => PPi + Deamido-NAD in the cytosol. Atp:Nicotinamide-Nucleotide Adenylyltransferase, Nucleus (EC 2.7.7.1, 2.7.7.18), encoded by gva:HMPREF0424_1016.
- H2O + ATP + L-Glutamine + Deamido-NAD => NAD + PPi + AMP + L-Glutamate + 2 H+ in the cytosol. Nad(+) Synthase (Glutamine-Hydrolysing) (EC 6.3.5.1), encoded by gva:HMPREF0424_0887.
- H2O + Nicotinate ribonucleotide => Nicotinate D-ribonucleoside + Phosphate in the cytosol. Nicotinate D-ribonucleotide phosphohydrolase (EC 3.1.3.5), encoded by bana:BARAN1_0251.
- ATP + Nicotinamide ribonucleotide <=> NAD + PPi in the cytosol. Atp:Nicotinamide-Nucleotide Adenylyltransferase, Nucleus (EC 2.7.7.1, 2.7.7.18), encoded by gva:HMPREF0424_1016.
- H2O + Nicotinamide ribonucleotide <=> Phosphate + N-Ribosylnicotinamide in the cytosol. Nicotinamide ribonucleotide phosphohydrolase (EC 3.1.3.5), encoded by bana:BARAN1_0251.
- N-Ribosylnicotinamide + H2O => beta-D-Ribofuranose + H+ + Nicotinamide in the cytosol. N-ribosylnicotinamide ribohydrolase (EC 3.2.2.-, 3.2.2.1), encoded by gvg:HMPREF0421_21146 or gva:HMPREF0424_1044 or gva:HMPREF0424_0577.
- ATP + NAD <=> NADP + ADP + H+ in the cytosol. Rxnbwi-19.X (EC 2.7.1.23), encoded by gva:HMPREF0424_0680.